# Biosynthesis of secondary metabolites - Burkholderia humptydooensis FDAARGOS_899 (part 2 of 3)
KEGG pathway bhg01110
Organism: Burkholderia humptydooensis FDAARGOS_899 (Prokaryotes > Bacteria > Betaproteobacteria > Burkholderia)
Derived from the reference map by orthology, which does not show that the pathway is active here.

## Lysine biosynthesis, DAP aminotransferase pathway, aspartate => lysine (module M00527, partly present)
(5) 2,3,4,5-Tetrahydrodipicolinate <=> LL-2,6-Diaminoheptanedioate. Reaction R07613. No gene is listed for this step.
(6) LL-2,6-Diaminoheptanedioate <=> meso-2,6-Diaminoheptanedioate (R02735, EC 5.1.1.7). Catalysed by diaminopimelate epimerase: dapF (I6G56_02355), dapF (I6G56_22880).
(7) meso-2,6-Diaminoheptanedioate <=> L-Lysine. meso-2,6-Diaminoheptanedioate <=> L-Lysine + CO2 (R00451, EC 4.1.1.20). Catalysed by diaminopimelate decarboxylase: lysA (I6G56_18850).

## Ornithine-ammonia cycle (module M00978, partly present)
(1) Ammonia <=> L-Glutamine. ATP + L-Glutamate + Ammonia <=> ADP + Orthophosphate + L-Glutamine (R00253, EC 6.3.1.2). Catalysed by glutamine synthetase: glnA (I6G56_13800), I6G56_13885, I6G56_31465.
(2) L-Glutamine <=> Carbamoyl phosphate. 2 ATP + L-Glutamine + HCO3- + H2O <=> 2 ADP + Orthophosphate + L-Glutamate + Carbamoyl phosphate (R00575, EC 6.3.5.5). Catalysed by carbamoyl-phosphate synthase large subunit: carB (I6G56_08495); carbamoyl-phosphate synthase small subunit: carA (I6G56_08485).
(3) Carbamoyl phosphate <=> L-Citrulline. Carbamoyl phosphate + L-Ornithine <=> Orthophosphate + L-Citrulline (R01398, EC 2.1.3.3). Catalysed by ornithine carbamoyltransferase: argF (I6G56_05415), I6G56_10595.
(4) L-Citrulline <=> N-(L-Arginino)succinate. ATP + L-Citrulline + L-Aspartate <=> AMP + Diphosphate + N-(L-Arginino)succinate (R01954, EC 6.3.4.5). Catalysed by argininosuccinate synthase: argG (I6G56_02970).
(5) N-(L-Arginino)succinate <=> L-Arginine. N-(L-Arginino)succinate <=> Fumarate + L-Arginine (R01086, EC 4.3.2.1). Catalysed by argininosuccinate lyase: argH (I6G56_01200), argH (I6G56_06105).
(6) L-Arginine <=> CO2 + Ammonia. Reaction R13308. No gene is listed for this step.

## C10-C20 isoprenoid biosynthesis, bacteria (module M00364, partly present)
(1) Dimethylallyl diphosphate + Isopentenyl diphosphate <=> Geranyl diphosphate. Dimethylallyl diphosphate + Isopentenyl diphosphate <=> Diphosphate + Geranyl diphosphate (R01658, EC 2.5.1.1). Catalysed by farnesyl diphosphate synthase: I6G56_26390.
(2) Geranyl diphosphate + Isopentenyl diphosphate <=> trans,trans-Farnesyl diphosphate. Geranyl diphosphate + Isopentenyl diphosphate <=> Diphosphate + trans,trans-Farnesyl diphosphate (R02003, EC 2.5.1.10). Catalysed by farnesyl diphosphate synthase: I6G56_26390.
(3) trans,trans-Farnesyl diphosphate + Isopentenyl diphosphate <=> Geranylgeranyl diphosphate. Reaction R02061. No gene is listed for this step.

## Further reactions
  trans,trans-Farnesyl diphosphate <=> Presqualene diphosphate. 2 trans,trans-Farnesyl diphosphate <=> Diphosphate + Presqualene diphosphate (R00702, EC 2.5.1.21). Catalysed by farnesyl-diphosphate farnesyltransferase: I6G56_30625.
  Presqualene diphosphate <=> Squalene. Presqualene diphosphate + NADPH + H+ <=> Diphosphate + Squalene + NADP+ (R02872, EC 2.5.1.21). Catalysed by farnesyl-diphosphate farnesyltransferase: I6G56_30625.
  3-Oxo-OPC8-CoA <=> OPC6-CoA. OPC6-CoA + Acetyl-CoA <=> CoA + 3-Oxo-OPC8-CoA (R07891, EC 2.3.1.16). Catalysed by acetyl-CoA acyltransferase: I6G56_12450, I6G56_04440.
  3-Oxo-OPC6-CoA <=> OPC4-CoA. OPC4-CoA + Acetyl-CoA <=> CoA + 3-Oxo-OPC6-CoA (R07895, EC 2.3.1.16). Catalysed by acetyl-CoA acyltransferase: I6G56_12450, I6G56_04440.
  3-Oxo-OPC4-CoA <=> (+)-7-Isojasmonic acid CoA. (+)-7-Isojasmonic acid CoA + Acetyl-CoA <=> CoA + 3-Oxo-OPC4-CoA (R07899, EC 2.3.1.16). Catalysed by acetyl-CoA acyltransferase: I6G56_12450, I6G56_04440.
  Geranylgeranyl diphosphate <=> Prephytoene diphosphate. 2 Geranylgeranyl diphosphate <=> Diphosphate + Prephytoene diphosphate (R02065, EC 2.5.1.32). Catalysed by 15-cis-phytoene synthase: hpnD (I6G56_12635).
  Prephytoene diphosphate <=> 15-cis-Phytoene. Prephytoene diphosphate <=> Diphosphate + 15-cis-Phytoene (R04218, EC 2.5.1.32). Catalysed by 15-cis-phytoene synthase: hpnD.
  Acetyl-CoA <=> Acetoacetyl-CoA. 2 Acetyl-CoA <=> CoA + Acetoacetyl-CoA (R00238, EC 2.3.1.16, 2.3.1.9). Catalysed by acetyl-CoA C-acetyltransferase: I6G56_01805, I6G56_03300, I6G56_11815, I6G56_11840, I6G56_12450; acetyl-CoA acyltransferase: I6G56_12450, I6G56_04440.
  trans-Anhydromevalonate 5-phosphate <=> Isopentenyl phosphate. trans-Anhydromevalonate 5-phosphate <=> Isopentenyl phosphate + CO2 (R12895, EC 4.1.1.126). Catalysed by flavin prenyltransferase: I6G56_18300.
  2-Phosphoglycolate <=> Glycolate. 2-Phosphoglycolate + H2O <=> Glycolate + Orthophosphate (R01334, EC 3.1.3.18). Catalysed by phosphoglycolate phosphatase: I6G56_14480, I6G56_18085.
  Glycolate + Oxygen <=> Glyoxylate + Hydrogen peroxide (R00475, EC 1.1.3.15). Catalysed by glycolate dehydrogenase FAD-linked subunit: I6G56_16885; glycolate dehydrogenase FAD-binding subunit: glcE (I6G56_16890); glycolate dehydrogenase iron-sulfur subunit: glcF (I6G56_16895).
  Hydrogen peroxide <=> Oxygen. 2 Hydrogen peroxide <=> Oxygen + 2 H2O (R00009, EC 1.11.1.6). Catalysed by catalase: I6G56_01855, I6G56_29575.
  Glyoxylate + L-Glutamate <=> 2-Oxoglutarate + Glycine. Glycine + 2-Oxoglutarate <=> Glyoxylate + L-Glutamate (R00372, EC 2.6.1.-). Catalysed by 2-aminoadipate transaminase: I6G56_06530, I6G56_20680.
  Glycine <=> L-Serine. 5,10-Methylenetetrahydrofolate + Glycine + H2O <=> Tetrahydrofolate + L-Serine (R00945, EC 2.1.2.1). Catalysed by glycine hydroxymethyltransferase: I6G56_16445, I6G56_25295.
  Hydroxypyruvate <=> D-Glycerate. D-Glycerate + NAD+ <=> Hydroxypyruvate + NADH + H+ (R01388, EC 1.1.1.81). Catalysed by glyoxylate/hydroxypyruvate/2-ketogluconate reductase: I6G56_11545, I6G56_14525; glyoxylate/hydroxypyruvate reductase: I6G56_03125.
  Hydroxypyruvate <=> D-Glycerate. D-Glycerate + NADP+ <=> Hydroxypyruvate + NADPH + H+ (R01392, EC 1.1.1.79, 1.1.1.81). Catalysed by glyoxylate/hydroxypyruvate/2-ketogluconate reductase: I6G56_11545, I6G56_14525; glyoxylate/hydroxypyruvate reductase: I6G56_03125.
  Glycine <=> Ammonia. Glycine + Tetrahydrofolate + NAD+ <=> 5,10-Methylenetetrahydrofolate + Ammonia + CO2 + NADH + H+ (R01221, EC 1.4.1.27). Catalysed by glycine cleavage system P protein (glycine dehydrogenase): gcvP (I6G56_19845); dihydrolipoyl dehydrogenase: lpdA (I6G56_09635), lpdA (I6G56_13685), lpdA (I6G56_28820); glycine cleavage system T protein (aminomethyltransferase): gcvT (I6G56_19835); glycine cleavage system H protein: gcvH (I6G56_19840).
  Demethylmenaquinol <=> Menaquinol. Demethylmenaquinol + S-Adenosyl-L-methionine <=> Menaquinol + S-Adenosyl-L-homocysteine (R09736, EC 2.1.1.163). Catalysed by demethylmenaquinone methyltransferase / 2-methoxy-6-polyprenyl-1,4-benzoquinol methylase: ubiE.
  D-Fructose 6-phosphate <=> D-Mannose 6-phosphate. D-Mannose 6-phosphate <=> D-Fructose 6-phosphate (R00772, EC 5.3.1.8). Catalysed by mannose-1-phosphate guanylyltransferase / mannose-6-phosphate isomerase: I6G56_04205, I6G56_16705, I6G56_27160.
  D-Mannose 6-phosphate <=> D-Mannose 1-phosphate (R01818, EC 5.4.2.8). Catalysed by phosphomannomutase / phosphoglucomutase: I6G56_15990.
  D-Mannose 1-phosphate <=> GDP-mannose. GTP + D-Mannose 1-phosphate <=> Diphosphate + GDP-mannose (R00885, EC 2.7.7.13). Catalysed by mannose-1-phosphate guanylyltransferase / mannose-6-phosphate isomerase: I6G56_04205, I6G56_16705, I6G56_27160.
  Isopenicillin N <=> Penicillin N (R04147, EC 5.1.1.17). Catalysed by isopenicillin-N epimerase: I6G56_23855.
  Uroporphyrinogen III <=> Precorrin 2. 2 S-Adenosyl-L-methionine + Uroporphyrinogen III <=> 2 S-Adenosyl-L-homocysteine + Precorrin 2 (R03194, EC 2.1.1.107). Catalysed by uroporphyrin-III C-methyltransferase: cobA (I6G56_05870), cobA (I6G56_21780); uroporphyrinogen III methyltransferase / synthase: hemDX.
  Anthranilate <=> Anthraniloyl-CoA. ATP + Anthranilate + CoA <=> AMP + Diphosphate + Anthraniloyl-CoA (R00982, EC 6.2.1.32). Catalysed by 2-aminobenzoate-CoA ligase: I6G56_31540.
  Anthraniloyl-CoA <=> 2-Methylquinolin-4-ol. Anthraniloyl-CoA + 2 Malonyl-CoA <=> 2-Methylquinolin-4-ol + 3 CO2 + 3 CoA (R12049, EC 2.3.1.-). Catalysed by acyl carrier protein: acpP (I6G56_14425), bapB (I6G56_20435).
  Indoleglycerol phosphate <=> Indole. Indoleglycerol phosphate <=> Indole + D-Glyceraldehyde 3-phosphate (R02340, EC 4.2.1.20). Catalysed by tryptophan synthase alpha chain: I6G56_32005; tryptophan synthase beta chain: trpB.
  L-Methionine <=> S-Adenosyl-L-methionine. Orthophosphate + Diphosphate + S-Adenosyl-L-methionine <=> ATP + L-Methionine + H2O (R00177, EC 2.5.1.6). Catalysed by S-adenosylmethionine synthetase: I6G56_02365.
  (2-Aminobenzoyl)acetyl-CoA <=> (2-Aminobenzoyl)acetate. (2-Aminobenzoyl)acetyl-CoA + H2O <=> (2-Aminobenzoyl)acetate + CoA (R11542, EC 3.1.2.32). Catalysed by 2-aminobenzoylacetyl-CoA thioesterase: I6G56_31560.
  L-4-Hydroxyphenylglycine + L-Arginine + L-Serine <=> Nocardicin G. 5 ATP + 3 L-4-Hydroxyphenylglycine + L-Arginine + L-Serine + H2O <=> 5 AMP + 5 Diphosphate + Nocardicin G + L-4-Hydroxyphenylglycyl-L-arginine (R10880). Catalysed by MbtH protein: I6G56_10325, I6G56_25755.
  Phosphoenolpyruvate <=> 3-Phosphonopyruvate (R00661, EC 5.4.2.9). Catalysed by phosphoenolpyruvate phosphomutase: aepX (I6G56_25495).
  3-Phosphonopyruvate <=> Phosphonoacetaldehyde. 3-Phosphonopyruvate <=> Phosphonoacetaldehyde + CO2 (R04053, EC 4.1.1.82). Catalysed by phosphonopyruvate decarboxylase: aepY (I6G56_25500).
  2-Hydroxy-7-methoxy-5-methyl-1-naphthoate <=> 2-Hydroxy-7-methoxy-5-methyl-1-naphthoyl-CoA. ATP + 2-Hydroxy-7-methoxy-5-methyl-1-naphthoate + CoA <=> AMP + Diphosphate + 2-Hydroxy-7-methoxy-5-methyl-1-naphthoyl-CoA (R10771, EC 6.2.1.43). Catalysed by 2-hydroxy-7-methoxy-5-methyl-1-naphthoate---CoA ligase: I6G56_26270.
  Prephenate <=> L-Arogenate. Oxaloacetate + L-Arogenate <=> L-Aspartate + Prephenate (R01731, EC 2.6.1.57). Catalysed by aromatic-amino-acid transaminase: I6G56_23975, I6G56_31225.
  L-Arogenate <=> L-Phenylalanine. L-Arogenate <=> L-Phenylalanine + H2O + CO2 (R00691, EC 4.2.1.51, 4.2.1.91). Catalysed by cyclohexadienyl dehydratase: I6G56_20015; chorismate mutase / prephenate dehydratase: pheA.
  3-Dehydroshikimate <=> 3,4-Dihydroxybenzoate. 3-Dehydroshikimate <=> 3,4-Dihydroxybenzoate + H2O (R01627, EC 4.2.1.118). Catalysed by 3-dehydroshikimate dehydratase: I6G56_31110.
  L-Glutamate + L-Cysteine => gamma-L-Glutamyl-L-cysteine. ATP + L-Glutamate + L-Cysteine <=> ADP + Orthophosphate + gamma-L-Glutamyl-L-cysteine (R00894, EC 6.3.2.2). Catalysed by glutamate---cysteine ligase: I6G56_02000, gshA (I6G56_03625).
  L-Histidine => Hercynine. L-Histidine + 3 S-Adenosyl-L-methionine + H+ <=> Hercynine + 3 S-Adenosyl-L-homocysteine (R01169, EC 2.1.1.44). Catalysed by L-histidine Nalpha-methyltransferase: egtD (I6G56_24465).
  trans,trans-Farnesyl diphosphate <=> di-trans,poly-cis-Undecaprenyl diphosphate. trans,trans-Farnesyl diphosphate + 8 Isopentenyl diphosphate <=> di-trans,poly-cis-Undecaprenyl diphosphate + 8 Diphosphate (R06447, EC 2.5.1.31). Catalysed by undecaprenyl diphosphate synthase: uppS (I6G56_13025).
  trans,trans-Farnesyl diphosphate <=> all-trans-Octaprenyl diphosphate. trans,trans-Farnesyl diphosphate + 5 Isopentenyl diphosphate <=> all-trans-Octaprenyl diphosphate + 5 Diphosphate (R09248, EC 2.5.1.90). Catalysed by octaprenyl-diphosphate synthase: I6G56_17700.
  S-Farnesyl protein <=> Protein C-terminal S-farnesyl-L-cysteine. S-Farnesyl protein + H2O <=> Protein C-terminal S-farnesyl-L-cysteine + Peptide (R09845, EC 3.4.24.84). Catalysed by STE24 endopeptidase: I6G56_14680.
  Acyl-carrier protein + Malonyl-CoA <=> Malonyl-[acyl-carrier protein]. Malonyl-CoA + Acyl-carrier protein <=> CoA + Malonyl-[acyl-carrier protein] (R01626, EC 2.3.1.39). Catalysed by [acyl-carrier-protein] S-malonyltransferase: mdcH (I6G56_08425), fabD (I6G56_14435).
  Acetyl-CoA <=> Malonyl-CoA. ATP + Acetyl-CoA + HCO3- <=> ADP + Orthophosphate + Malonyl-CoA (R00742, EC 6.4.1.2). Catalysed by acetyl-CoA carboxylase, biotin carboxylase subunit: accC (I6G56_17585); acetyl-CoA carboxylase carboxyl transferase subunit alpha: I6G56_13385, I6G56_24320; acetyl-CoA carboxylase carboxyl transferase subunit beta: I6G56_32010; acetyl-CoA carboxylase biotin carboxyl carrier protein: I6G56_17580.
  Acetaldehyde <=> Acetate. Acetaldehyde + NAD+ + H2O <=> Acetate + NADH + H+ (R00710, EC 1.2.1.3). Catalysed by aldehyde dehydrogenase (NAD+): I6G56_06150, I6G56_11680.
  Acetate <=> Acetyl-CoA. ATP + Acetate + CoA <=> AMP + Diphosphate + Acetyl-CoA (R00235, EC 6.2.1.1). Catalysed by acetyl-CoA synthetase: I6G56_08635, I6G56_25015, acs (I6G56_31325).
  Propanoyl-CoA + Acetyl-CoA <=> 2-Methylacetoacetyl-CoA. Propanoyl-CoA + Acetyl-CoA <=> CoA + 2-Methylacetoacetyl-CoA (R00927, EC 2.3.1.16). Catalysed by acetyl-CoA acyltransferase: I6G56_12450, I6G56_04440.
  cis-beta-D-Glucosyl-2-hydroxycinnamate <=> cis-2-Hydroxycinnamate. cis-beta-D-Glucosyl-2-hydroxycinnamate + H2O <=> cis-2-Hydroxycinnamate + D-Glucose (R04998, EC 3.2.1.21). Catalysed by beta-glucosidase: I6G56_06170, I6G56_32390.
  Acetaldehyde <=> Acetate. Acetaldehyde + NADP+ + H2O <=> Acetate + NADPH + H+ (R00711, EC 1.2.1.-). Catalysed by aldehyde dehydrogenase: I6G56_19875.
  Malonyl-CoA <=> Dodecanoyl-[acyl-carrier protein]. Malonyl-CoA + Acetyl-CoA <=> Dodecanoyl-[acyl-carrier protein] (R11671). Catalysed by 3-oxoacyl-[acyl-carrier protein] reductase: I6G56_06145, I6G56_06895, fabG (I6G56_14430), I6G56_23650; enoyl-[acyl-carrier protein] reductase I: fabI (I6G56_13290), fabI (I6G56_24430); [acyl-carrier-protein] S-malonyltransferase: mdcH, fabD.
  Phosphoenolpyruvate + Glycerone <=> Pyruvate + Glycerone phosphate (R01012, EC 2.7.1.121). Catalysed by phosphoenolpyruvate---glycerone phosphotransferase subunit DhaK: I6G56_00425, I6G56_30780.
  Pyruvate <=> Phosphoenolpyruvate. ATP + Pyruvate + H2O <=> AMP + Phosphoenolpyruvate + Orthophosphate (R00199, EC 2.7.9.2). Catalysed by pyruvate, water dikinase: ppsA (I6G56_12955).
  Pyruvate <=> Phosphoenolpyruvate. ATP + Pyruvate <=> ADP + Phosphoenolpyruvate (R00200, EC 2.7.1.40). Catalysed by pyruvate kinase: pyk (I6G56_05050), pyk (I6G56_29745).
  Pyruvate <=> Acetyl-CoA. Pyruvate + CoA + NAD+ <=> Acetyl-CoA + CO2 + NADH + H+ (R00209, EC 1.2.1.104). Catalysed by pyruvate dehydrogenase E1 component: aceE (I6G56_13695), mdeB (I6G56_31940); dihydrolipoyl dehydrogenase: lpdA; pyruvate dehydrogenase E2 component (dihydrolipoyllysine-residue acetyltransferase): I6G56_12085, aceF (I6G56_13690).
  Oxaloacetate <=> Phosphoenolpyruvate. GTP + Oxaloacetate <=> GDP + Phosphoenolpyruvate + CO2 (R00431, EC 4.1.1.32). Catalysed by phosphoenolpyruvate carboxykinase (GTP): I6G56_08365.
  Oxaloacetate <=> Phosphoenolpyruvate. ITP + Oxaloacetate <=> IDP + Phosphoenolpyruvate + CO2 (R00726, EC 4.1.1.32). Catalysed by phosphoenolpyruvate carboxykinase (GTP): I6G56_08365.
  4-Coumarate <=> 4-Hydroxystyrene. 4-Coumarate <=> 4-Hydroxystyrene + CO2 (R02952, EC 4.1.1.102). Catalysed by flavin prenyltransferase: I6G56_18300.
  Feruloyl-CoA <=> 4-Hydroxy-3-methoxyphenyl-beta-hydroxypropanoyl-CoA. Feruloyl-CoA + H2O <=> 4-Hydroxy-3-methoxyphenyl-beta-hydroxypropanoyl-CoA (R05772, EC 4.1.2.61). Catalysed by feruloyl-CoA hydratase/lyase: I6G56_00150.
  4-Hydroxy-3-methoxyphenyl-beta-hydroxypropanoyl-CoA <=> 4-Hydroxy-3-methoxy-benzaldehyde. 4-Hydroxy-3-methoxyphenyl-beta-hydroxypropanoyl-CoA <=> 4-Hydroxy-3-methoxy-benzaldehyde + Acetyl-CoA (R05773, EC 4.1.2.61). Catalysed by feruloyl-CoA hydratase/lyase: I6G56_00150.
  Sinapyl alcohol <=> Syringyl lignin (R03919, EC 1.11.1.21). Catalysed by catalase-peroxidase: katG (I6G56_16995).
  L-Tyrosine <=> 3,4-Dihydroxy-L-phenylalanine. L-Tyrosine + Oxygen <=> 3,4-Dihydroxy-L-phenylalanine + H2O (R00731, EC 1.14.18.1). Catalysed by tyrosinase: I6G56_21275.
  L-Tyrosine <=> 3-(4-Hydroxyphenyl)pyruvate. L-Tyrosine + 2-Oxoglutarate <=> 3-(4-Hydroxyphenyl)pyruvate + L-Glutamate (R00734, EC 2.6.1.57, 2.6.1.9). Catalysed by histidinol-phosphate aminotransferase: hisC, I6G56_03975, I6G56_18640; aromatic-amino-acid transaminase: I6G56_23975, I6G56_31225.
  Tyramine <=> Dopamine. Tyramine + Oxygen + NADH + H+ <=> Dopamine + NAD+ + H2O (R02383, EC 1.14.18.1). Catalysed by tyrosinase: I6G56_21275.
  Coniferyl alcohol <=> Guaiacyl lignin (R02596, EC 1.11.1.21). Catalysed by catalase-peroxidase: katG.
  4-Coumaryl alcohol <=> p-Hydroxyphenyl lignin (R04007, EC 1.11.1.21). Catalysed by catalase-peroxidase: katG.
  Dimethylallyl diphosphate <=> tRNA containing 6-isopentenyladenosine. Dimethylallyl diphosphate + tRNA adenine <=> Diphosphate + tRNA containing 6-isopentenyladenosine (R01122, EC 2.5.1.75). Catalysed by tRNA dimethylallyltransferase: miaA (I6G56_16730).
  Dimethylallyl diphosphate <=> 1-Hydroxy-2-methyl-2-butenyl 4-diphosphate. Dimethylallyl diphosphate + 2 Oxidized ferredoxin + H2O <=> 1-Hydroxy-2-methyl-2-butenyl 4-diphosphate + 2 Reduced ferredoxin + 2 H+ (R08210, EC 1.17.7.4). Catalysed by 4-hydroxy-3-methylbut-2-en-1-yl diphosphate reductase: ispH.
  Menaquinone <=> Menaquinol. Menaquinone + H+ + NADH <=> Menaquinol + NAD+ (R02964, EC 1.6.5.2). Catalysed by NAD(P)H dehydrogenase (quinone): I6G56_30030; NAD(P)H dehydrogenase (quinone): wrbA (I6G56_09350), I6G56_19245.
  Phylloquinol <=> Phylloquinone. Phylloquinone + NADH + H+ <=> Phylloquinol + NAD+ (R03816, EC 1.6.5.2). Catalysed by NAD(P)H dehydrogenase (quinone): I6G56_30030; NAD(P)H dehydrogenase (quinone): wrbA, I6G56_19245.
  Diacetyl <=> (S)-Acetoin. Diacetyl + NADH + H+ <=> (S)-Acetoin + NAD+ (R09078, EC 1.1.1.304). Catalysed by meso-butanediol dehydrogenase / (S,S)-butanediol dehydrogenase / diacetyl reductase: I6G56_12100.
  L-Valine <=> 3-Methyl-2-oxobutanoic acid. L-Valine + Pyruvate <=> 3-Methyl-2-oxobutanoic acid + L-Alanine (R01215, EC 2.6.1.66). Catalysed by alanine-synthesizing transaminase: I6G56_12190.
  L-Valine <=> 3-Methyl-2-oxobutanoic acid. L-Valine + H2O + NAD+ <=> 3-Methyl-2-oxobutanoic acid + Ammonia + NADH + H+ (R01434, EC 1.4.1.9). Catalysed by leucine dehydrogenase: I6G56_26295.
  L-Isoleucine <=> (S)-3-Methyl-2-oxopentanoic acid. L-Isoleucine + NAD+ + H2O <=> (S)-3-Methyl-2-oxopentanoic acid + Ammonia + NADH + H+ (R02196, EC 1.4.1.9). Catalysed by leucine dehydrogenase: I6G56_26295.
  2-Oxoglutarate <=> Succinyl-CoA. 2-Oxoglutarate + CoA + NAD+ <=> Succinyl-CoA + CO2 + NADH + H+ (R08549, EC 1.2.1.105). Catalysed by 2-oxoglutarate dehydrogenase E1 component: I6G56_09625; dihydrolipoyl dehydrogenase: lpdA; 2-oxoglutarate dehydrogenase E2 component (dihydrolipoamide succinyltransferase): odhB (I6G56_09630).
  L-Glutamate <=> 2-Oxoglutarate. 2 L-Glutamate + NADP+ <=> L-Glutamine + 2-Oxoglutarate + NADPH + H+ (R00114, EC 1.4.1.13). Catalysed by glutamate synthase (NADPH) large chain: I6G56_18760; glutamate synthase (NADPH) small chain: I6G56_18755.
  L-Glutamate <=> L-Glutamyl 5-phosphate. ATP + L-Glutamate <=> ADP + L-Glutamyl 5-phosphate (R00239, EC 2.7.2.11). Catalysed by glutamate 5-kinase: I6G56_17680.
  L-Glutamate <=> N-Acetyl-L-glutamate. Acetyl-CoA + L-Glutamate <=> CoA + N-Acetyl-L-glutamate (R00259, EC 2.3.1.1). Catalysed by glutamate N-acetyltransferase / amino-acid N-acetyltransferase: argJ (I6G56_17890); amino-acid N-acetyltransferase: argA (I6G56_13835).
  N-Acetyl-L-glutamate <=> N-Acetyl-L-glutamate 5-phosphate. ATP + N-Acetyl-L-glutamate <=> ADP + N-Acetyl-L-glutamate 5-phosphate (R02649, EC 2.7.2.8). Catalysed by acetylglutamate kinase: argB (I6G56_02300).
  Uroporphyrinogen I <=> Coproporphyrinogen I. Uroporphyrinogen I <=> Coproporphyrinogen I + 4 CO2 (R04972, EC 4.1.1.37). Catalysed by uroporphyrinogen decarboxylase: I6G56_20010.
  Protoporphyrin <=> Magnesium protoporphyrin. ATP + Protoporphyrin + Magnesium cation + H2O <=> ADP + Orthophosphate + Magnesium protoporphyrin + 2 H+ (R03877, EC 6.6.1.1). Catalysed by magnesium chelatase subunit I: I6G56_10435.
  Heme <=> Heme O. Heme + H2O + trans,trans-Farnesyl diphosphate <=> Heme O + Diphosphate (R07411, EC 2.5.1.141). Catalysed by heme o synthase: I6G56_03755.
  Heme O <=> Heme A. Heme O + H2O + 2 Acceptor <=> Heme A + 2 Reduced acceptor (R07412, EC 1.17.99.9). Catalysed by heme a synthase: I6G56_03750.
  Heme <=> Biliverdin-IX-delta. Heme + 3 Reduced acceptor + 3 Oxygen <=> Biliverdin-IX-delta + CO + Fe2+ + 3 Acceptor + 3 H2O (R11816, EC 1.14.99.58). Catalysed by heme oxygenase (biliverdin-IX-beta and delta-forming): I6G56_19405.
  3-Phospho-D-glycerate <=> 3-Phospho-D-glyceroyl phosphate. ATP + 3-Phospho-D-glycerate <=> ADP + 3-Phospho-D-glyceroyl phosphate (R01512, EC 2.7.2.3). Catalysed by phosphoglycerate kinase: I6G56_05045.
  3-Phospho-D-glycerate <=> 3-Phosphonooxypyruvate. 3-Phospho-D-glycerate + NAD+ <=> 3-Phosphonooxypyruvate + NADH + H+ (R01513, EC 1.1.1.95). Catalysed by D-3-phosphoglycerate dehydrogenase / 2-oxoglutarate reductase: I6G56_00345, I6G56_02110, serA (I6G56_07340).
  L-Serine <=> Pyruvate. L-Serine <=> Pyruvate + Ammonia (R00220, EC 4.3.1.17, 4.3.1.19). Catalysed by L-serine dehydratase: I6G56_19855, I6G56_21080; threonine dehydratase: ilvA (I6G56_04350), I6G56_12705, ilvA (I6G56_21655).
  L-Serine <=> O-Phospho-L-serine. O-Phospho-L-serine + H2O <=> L-Serine + Orthophosphate (R00582, EC 3.1.3.3). Catalysed by phosphoserine phosphatase: serB (I6G56_11800).
  O-Phospho-L-serine <=> 3-Phosphonooxypyruvate. O-Phospho-L-serine + 2-Oxoglutarate <=> 3-Phosphonooxypyruvate + L-Glutamate (R04173, EC 2.6.1.52). Catalysed by phosphoserine aminotransferase: serC (I6G56_14950).
  L-Cystathionine <=> L-Homocysteine. L-Cystathionine + H2O <=> L-Homocysteine + Ammonia + Pyruvate (R01286, EC 4.4.1.13). Catalysed by cysteine-S-conjugate beta-lyase: I6G56_11805.
  L-Homocysteine <=> L-Methionine. 5-Methyltetrahydrofolate + L-Homocysteine <=> Tetrahydrofolate + L-Methionine (R00946, EC 2.1.1.13). Catalysed by 5-methyltetrahydrofolate--homocysteine methyltransferase: metH (I6G56_03360), I6G56_03365.
  2-(2'-Methylthio)ethylmalic acid <=> 3-(2'-Methylthio)ethylmalic acid (R08620, EC 4.2.1.170). Catalysed by 3-isopropylmalate/(R)-2-methylmalate dehydratase large subunit: leuC.
  2-Oxo-5-methylthiopentanoic acid <=> Homomethionine. 2-Oxo-5-methylthiopentanoic acid + L-Amino acid <=> Homomethionine + 2-Oxo acid (R08622, EC 2.6.1.-). Catalysed by branched-chain amino acid aminotransferase: I6G56_05030, I6G56_27030.
  L-Homocysteine <=> L-Methionine. 5-Methyltetrahydropteroyltri-L-glutamate + L-Homocysteine <=> Tetrahydropteroyltri-L-glutamate + L-Methionine (R04405, EC 2.1.1.14). Catalysed by 5-methyltetrahydropteroyltriglutamate--homocysteine methyltransferase: metE (I6G56_15345).
  D-Glycerate <=> 2-Phospho-D-glycerate. D-Glycerate + ATP <=> 2-Phospho-D-glycerate + ADP (R08572, EC 2.7.1.165). Catalysed by glycerate 2-kinase: I6G56_12585, I6G56_29740.
  2-Phospho-D-glycerate <=> Phosphoenolpyruvate. 2-Phospho-D-glycerate <=> Phosphoenolpyruvate + H2O (R00658, EC 4.2.1.11). Catalysed by enolase 1/2/3: eno (I6G56_13540).
  2-Phospho-D-glycerate <=> 3-Phospho-D-glycerate (R01518, EC 5.4.2.11). Catalysed by 2,3-bisphosphoglycerate-dependent phosphoglycerate mutase: gpmA (I6G56_03660); 2,3-bisphosphoglycerate-dependent phosphoglycerate mutase: I6G56_17185.
  Ammonia <=> Carbamoyl phosphate. ATP + Ammonia + HCO3- <=> ADP + Carbamoyl phosphate + H2O (R00150, EC 2.7.2.2). Catalysed by carbamate kinase: arcC (I6G56_10590).
  Ammonia <=> L-Glutamine. L-Glutamine + H2O <=> L-Glutamate + Ammonia (R00256, EC 3.5.1.2, 6.3.5.5). Catalysed by glutaminase: I6G56_24950; carbamoyl-phosphate synthase large subunit: carB; carbamoyl-phosphate synthase small subunit: carA.
  L-Proline <=> (S)-1-Pyrroline-5-carboxylate. L-Proline + NAD+ <=> (S)-1-Pyrroline-5-carboxylate + NADH + H+ (R01248, EC 1.5.1.2). Catalysed by pyrroline-5-carboxylate reductase: I6G56_16905, I6G56_26325.
  L-Proline <=> (S)-1-Pyrroline-5-carboxylate. L-Proline + NADP+ <=> (S)-1-Pyrroline-5-carboxylate + NADPH + H+ (R01251, EC 1.5.1.2). Catalysed by pyrroline-5-carboxylate reductase: I6G56_16905, I6G56_26325.
  L-Proline <=> (S)-1-Pyrroline-5-carboxylate. L-Proline + Quinone <=> (S)-1-Pyrroline-5-carboxylate + Hydroquinone (R01253, EC 1.5.5.2). Catalysed by RHH-type transcriptional regulator, proline utilization regulon repressor / proline dehydrogenase / delta 1-pyrroline-5-carboxylate dehydrogenase: putA (I6G56_19995).
  ATP + Glycerol <=> ADP + sn-Glycerol 3-phosphate (R00847, EC 2.7.1.30). Catalysed by glycerol kinase: glpK (I6G56_04635).
  ATP + Glycerone <=> ADP + Glycerone phosphate (R01011, EC 2.7.1.29). Catalysed by triose/dihydroxyacetone kinase / FAD-AMP lyase (cyclizing): dhaK (I6G56_11385).
  Links 1-Acylglycerol and Glycerol. 1-Acylglycerol + H2O <=> Glycerol + Fatty acid (R01351, EC 3.1.1.23). Catalysed by acylglycerol lipase: I6G56_14875.
  Links D-Glyceraldehyde and D-Glycerate. D-Glyceraldehyde + NAD+ + H2O <=> D-Glycerate + NADH + H+ (R01752, EC 1.2.1.3). Catalysed by aldehyde dehydrogenase (NAD+): I6G56_06150, I6G56_11680.
  Links Triacylglycerol and 1,2-Diacyl-sn-glycerol. Triacylglycerol + H2O <=> 1,2-Diacyl-sn-glycerol + Fatty acid (R02250, EC 3.1.1.3). Catalysed by triacylglycerol lipase: I6G56_29075, I6G56_31800.
  CDP-diacylglycerol <=> Phosphatidylserine. CDP-diacylglycerol + L-Serine <=> CMP + Phosphatidylserine (R01800, EC 2.7.8.8). Catalysed by CDP-diacylglycerol---serine O-phosphatidyltransferase: pssA (I6G56_07060).
  Phosphatidylserine <=> Phosphatidylethanolamine. Phosphatidylserine <=> Phosphatidylethanolamine + CO2 (R02055, EC 4.1.1.65). Catalysed by phosphatidylserine decarboxylase: I6G56_07055.
  Phosphatidate <=> CDP-diacylglycerol. CTP + Phosphatidate <=> Diphosphate + CDP-diacylglycerol (R01799, EC 2.7.7.41). Catalysed by phosphatidate cytidylyltransferase: I6G56_13020.
  Phosphatidate <=> 1-Acyl-sn-glycerol 3-phosphate. Phosphatidate + CoA <=> 1-Acyl-sn-glycerol 3-phosphate + Acyl-CoA (R02241, EC 2.3.1.51). Catalysed by 1-acyl-sn-glycerol-3-phosphate acyltransferase: I6G56_04515, I6G56_16115.
  Phosphatidylcholine <=> 1,2-Diacyl-sn-glycerol. Phosphatidylcholine + H2O <=> 1,2-Diacyl-sn-glycerol + Choline phosphate (R01312, EC 3.1.4.3). Catalysed by phospholipase C: I6G56_03140, I6G56_07775, I6G56_09790, I6G56_14225, I6G56_21430, I6G56_24170, I6G56_29705.
  1,2-Diacyl-sn-glycerol <=> Phosphatidate. ATP + 1,2-Diacyl-sn-glycerol <=> ADP + Phosphatidate (R02240, EC 2.7.1.107). Catalysed by diacylglycerol kinase (ATP): I6G56_07005.
  Phosphatidylethanolamine <=> 1,2-Diacyl-sn-glycerol. Phosphatidylethanolamine + H2O <=> 1,2-Diacyl-sn-glycerol + Ethanolamine phosphate (R02052, EC 3.1.4.3). Catalysed by phospholipase C: I6G56_03140, I6G56_07775, I6G56_09790, I6G56_14225, I6G56_21430, I6G56_24170, I6G56_29705.
  Phosphatidylethanolamine <=> Phosphatidyl-N-methylethanolamine. S-Adenosyl-L-methionine + Phosphatidylethanolamine <=> S-Adenosyl-L-homocysteine + Phosphatidyl-N-methylethanolamine (R02056, EC 2.1.1.17). Catalysed by phosphatidylethanolamine/phosphatidyl-N-methylethanolamine N-methyltransferase: I6G56_15245.
  Phosphatidyl-N-methylethanolamine <=> Phosphatidyl-N-dimethylethanolamine. S-Adenosyl-L-methionine + Phosphatidyl-N-methylethanolamine <=> S-Adenosyl-L-homocysteine + Phosphatidyl-N-dimethylethanolamine (R03424, EC 2.1.1.71). Catalysed by phosphatidylethanolamine/phosphatidyl-N-methylethanolamine N-methyltransferase: I6G56_15245.
